MEintmetabat2297Balanced (celawson87/reverseEcology), a genome-scale metabolic model of an organism or community that the file does not name: subsystems with one or two reactions (part 1 of 2)

Threonine degradation|Glycine Biosynthesis
- L-Threonine <=> Acetaldehyde + Glycine in the cytoplasm. L-Threonine acetaldehyde-lyase (EC 4.1.2.5), encoded by kb|g.236106.CDS.313.

Xylose utilization|Ribitol, Xylitol, Arabitol, Mannitol and Sorbitol utilization|Sugar utilization in Thermotogales
- ATP + D-Lyxulose <=> D-Xylulose5-phosphate + ADP in the cytoplasm. ATP:D-xylulose 5-phosphotransferase (EC 2.7.1.17), encoded by kb|g.236106.CDS.309.

Peptidoglycan Biosynthesis|UDP-N-acetylmuramate from Fructose-6-phosphate Biosynthesis|Sialic Acid Metabolism
- D-Glucosamine1-phosphate + Acetyl-CoA => CoA + H+ + N-Acetyl-D-glucosamine1-phosphate in the cytoplasm. Acetyl-CoA:D-glucosamine-1-phosphate N-acetyltransferase (EC 2.3.1.157, 2.3.1.4), encoded by kb|g.236106.CDS.115 and kb|g.236106.CDS.115.

Sulfate assimilation|Methionine Biosynthesis
- O-Acetyl-L-homoserine + H2S2O3 + trdrd => trdox + Homocysteine + Sulfite + Acetate in the cytoplasm. O-Acetyl-L-homoserine acetate-lyase (adding methanethiol) (EC 2.5.1.49), encoded by kb|g.236106.CDS.414.
- O-Acetyl-L-homoserine + H2S => H+ + Homocysteine + Acetate in the cytoplasm. O-Acetyl-L-homoserine acetate-lyase (adding methanethiol) (EC 2.5.1.49, 4.2.99.8, 4.2.99.10), encoded by kb|g.236106.CDS.414.

Dehydrogenase complexes|Protein degradation
- H+ + H2O + met-L-ala-L <=> L-Methionine + L-Alanine in the cytoplasm. aminopeptidase, encoded by (kb|g.236106.CDS.918 or kb|g.236106.CDS.941) or kb|g.236106.CDS.1108.

Acetyl-CoA fermentation to Butyrate|n-Phenylalkanoic acid degradation|Polyhydroxybutyrate metabolism
- (S)-3-Hydroxybutyryl-CoA <=> (R)-3-Hydroxybutanoyl-CoA in the cytoplasm. (S)-3-Hydroxybutanoyl-CoA 3-epimerase (EC 5.1.2.3), encoded by kb|g.236106.CDS.263.

Phosphate metabolism|NAD and NADP cofactor biosynthesis global
- NADH [cytoplasm] + NADP [cytoplasm] + 2 H+ [extracellular] <=> 2 H+ [cytoplasm] + NAD [cytoplasm] + NADPH [cytoplasm]. NAD(P) transhydrogenase (EC 1.6.1.1), encoded by unknown gene and (kb|g.236106.CDS.315 or kb|g.236106.CDS.316).
- NAD + NADPH <=> NADH + NADP in the cytoplasm. NADPH:NAD+ oxidoreductase (B-specific) (EC 1.6.1.1, 1.6.1.2), encoded by kb|g.236106.CDS.315 or kb|g.236106.CDS.316.

Glyoxylate bypass
- NAD + L-Malate <=> H+ + NADH + Oxaloacetate in the cytoplasm. (S)-malate:NAD+ oxidoreductase (EC 1.1.1.37), encoded by kb|g.236106.CDS.1309 or kb|g.236106.CDS.830.

Menaquinone and Phylloquinone Biosynthesis|Siderophore enterobactin biosynthesis and ferric enterbactin transport
- Chorismate <=> Isochorismate in the cytoplasm. Chorismate hydroxymutase (EC 5.4.4.2, 5.4.99.6), encoded by kb|g.236106.CDS.373.

Colanic acid biosynthesis
- NADP + GDP-L-fucose <=> H+ + NADPH + GDP-4-dehydro-D-rhamnose in the cytoplasm. GDP-L-fucose:NADP+ 4-oxidoreductase (3,5-epimerizing) (EC 1.1.1.271), encoded by kb|g.236106.CDS.1077.

Dehydrogenase complexes|Glycolysis and Gluconeogenesis, including Archaeal enzymes|Glycolysis and Gluconeogenesis|Entner-Doudoroff Pathway|Serine-glyoxylate cycle
- 2-Phospho-D-glycerate <=> H2O + Phosphoenolpyruvate in the cytoplasm. 2-Phospho-D-glycerate hydro-lyase (EC 4.2.1.11), encoded by kb|g.236106.CDS.107.

Proline Synthesis|A Hypothetical Protein Related to Proline Metabolism|Proline, 4-hydroxyproline uptake and utilization
- NAD + L-Proline <=> H+ + NADH + 1-Pyrroline-5-carboxylate in the cytoplasm. L-Proline:NAD+ 5-oxidoreductase (EC 1.5.1.2), encoded by kb|g.236106.CDS.1325 or kb|g.236106.CDS.393.
- NADP + L-Proline <=> H+ + NADPH + 1-Pyrroline-5-carboxylate in the cytoplasm. L-Proline:NADP+ 5-oxidoreductase (EC 1.5.1.2), encoded by kb|g.236106.CDS.1325 or kb|g.236106.CDS.393.

Glycine and Serine Utilization|Serine Biosynthesis|Pyridoxin (Vitamin B6) Biosynthesis
- NAD + 3-Phosphoglycerate <=> H+ + NADH + 3-Phosphonooxypyruvate in the cytoplasm. 3-Phospho-D-glycerate:NAD+ 2-oxidoreductase (EC 1.1.1.95), encoded by kb|g.236106.CDS.1016 or kb|g.236106.CDS.174.

High affinity phosphate transporter and control of PHO regulon|P uptake (cyanobacteria)|Phosphate metabolism
- ATP [cytoplasm] + H2O [cytoplasm] + Phosphate [extracellular] <=> ADP [cytoplasm] + H+ [cytoplasm] + 2 Phosphate [cytoplasm]. Orthophosphate-ABC transport (EC 3.6.3.27, 3.A.1.7.-, 7.3.2.1), encoded by kb|g.236106.CDS.437 and kb|g.236106.CDS.439 and kb|g.236106.CDS.438 and kb|g.236106.CDS.436.

Quinolinic acid and its derivatives|YgfZ|Cobalt-zinc-cadmium resistance|NAD and NADP cofactor biosynthesis global|NAD regulation
- H+ + 2 H2O + Phosphate + Quinolinate => Iminoaspartate + Glycerone-phosphate in the cytoplasm. quinolinate synthase (EC 2.5.1.72), encoded by kb|g.236106.CDS.713.

Peptidoglycan Biosynthesis|Type IV pilus|Peptidoglycan Biosynthesis 2
- Peptidoglycan polymer (n-1 subunits) + Undecaprenyl-diphospho-N-acetylmuramoyl--N-acetylglucosamine-L-ala-D-glu-meso-2-6-diaminopimeloyl-D-ala-D-ala <=> Bactoprenyl diphosphate + Peptidoglycan polymer (n subunits) in the cytoplasm. Peptidoglycan subunit synthesis, encoded by kb|g.236106.CDS.1237.

Alginate metabolism|Mannose Metabolism|Perosamine Synthesis Vibrio
- D-mannose-6-phosphate <=> D-Mannose1-phosphate in the cytoplasm. D-Mannose 6-phosphate 1,6-phosphomutase (EC 5.4.2.8), encoded by kb|g.236106.CDS.534 or kb|g.236106.CDS.843.
- D-Mannose1-phosphate + GDP <=> H+ + Phosphate + GDP-mannose in the cytoplasm. GDP:D-mannose-1-phosphate guanylyltransferase (EC 2.7.7.22), encoded by kb|g.236106.CDS.660.

Cysteine Biosynthesis
- H2S + O-Acetyl-L-serine => H+ + Acetate + L-Cysteine in the cytoplasm. O3-Acetyl-L-serine acetate-lyase (adding hydrogen sulfide) (EC 2.5.1.47, 2.5.1.65, 4.2.99.8), encoded by kb|g.236106.CDS.324.

L-Arabinose utilization
- ATP + L-Ribulose <=> ADP + L-ribulose-5-phosphate in the cytoplasm. ATP:L-ribulose 5-phosphotransferase (EC 2.7.1.16), encoded by kb|g.236106.CDS.1034.
- ATP + D-Ribulose <=> ADP + D-Ribulose5-phosphate in the cytoplasm. ATP:D-ribulose 5-phosphotransferase (EC 2.7.1.16, 2.7.1.47), encoded by kb|g.236106.CDS.1034.

Inositol catabolism|Isobutyryl-CoA to Propionyl-CoA Module|Branched chain amino acid degradation regulons|Valine degradation
- CoA + NAD + 3-Oxo-2-methylpropanoate <=> NADH + CO2 + Propionyl-CoA in the cytoplasm. 2-Methyl-3-oxopropanoate:NAD+ oxidoreductase (CoA-propanoylating) (EC 1.2.1.27), encoded by kb|g.236106.CDS.635 or kb|g.236106.CDS.885.

Glutamine, Glutamate, Aspartate and Asparagine Biosynthesis
- ATP + NH3 + L-Glutamate => ADP + H+ + Phosphate + L-Glutamine in the cytoplasm. L-Glutamate:ammonia ligase (ADP-forming) (EC 6.3.1.2), encoded by kb|g.236106.CDS.1101 or kb|g.236106.CDS.579.

Calvin-Benson cycle|Pentose phosphate pathway
- Sedoheptulose7-phosphate + Glyceraldehyde3-phosphate <=> D-Xylulose5-phosphate + ribose-5-phosphate in the cytoplasm. Sedoheptulose-7-phosphate:D-glyceraldehyde-3-phosphate (EC 2.2.1.1), encoded by kb|g.236106.CDS.728.
- D-fructose-6-phosphate + Glyceraldehyde3-phosphate <=> D-Xylulose5-phosphate + D-Erythrose4-phosphate in the cytoplasm. D-Fructose 6-phosphate:D-glyceraldehyde-3-phosphate glycolaldehyde (EC 2.2.1.1), encoded by kb|g.236106.CDS.728.

Peptidoglycan Biosynthesis|Poly-gamma-glutamate biosynthesis|Peptidoglycan Biosynthesis 2|Glutamine, Glutamate, Aspartate and Asparagine Biosynthesis
- L-Glutamate <=> D-Glutamate in the cytoplasm. L-Glutamate racemase (EC 5.1.1.3), encoded by kb|g.236106.CDS.325.

Purine conversions|Menaquinone Biosynthesis via Futalosine
- H+ + H2O + Deoxyadenosine => NH3 + Deoxyinosine in the cytoplasm. Deoxyadenosine aminohydrolase (EC 3.5.4.4), encoded by kb|g.236106.CDS.839.
- H+ + H2O + Adenosine => NH3 + Inosine in the cytoplasm. Adenosine aminohydrolase (EC 3.5.4.4), encoded by kb|g.236106.CDS.839.

De Novo Pyrimidine Synthesis
- L-Aspartate + Carbamoylphosphate => 2 H+ + Phosphate + N-Carbamoyl-L-aspartate in the cytoplasm. Carbamoyl-phosphate:L-aspartate carbamoyltransferase (EC 2.1.3.2), encoded by kb|g.236106.CDS.1155 or kb|g.236106.CDS.31.
- H+ + Orotidylic acid => CO2 + UMP in the cytoplasm. Orotidine-5'-phosphate carboxy-lyase (EC 4.1.1.23), encoded by kb|g.236106.CDS.25.

YgfZ|Histidine Biosynthesis|Zinc regulated enzymes
- H2O + Phosphoribosyl-ATP => PPi + Phosphoribosyl-AMP in the cytoplasm. Phosphoribosyl-ATP pyrophosphohydrolase (EC 3.6.1.31), encoded by kb|g.236106.CDS.15 and kb|g.236106.CDS.478.
- H2O + Phosphoribosyl-AMP <=> phosphoribosylformiminoaicar-phosphate in the cytoplasm. 1-(5-phospho-D-ribosyl)-AMP 1,6-hydrolase (EC 3.5.4.19), encoded by kb|g.236106.CDS.15 and kb|g.236106.CDS.478.

Alanine biosynthesis|YgfZ|tRNA modification Bacteria|mcm5s2U biosynthesis in tRNA|Flavohaemoglobin|mnm5U34 biosynthesis bacteria|Fe-cluster assembly|tRNA modification yeast cytoplasmic|tRNA modification Archaea
- ATP + L-Cysteine + 1-deoxy-D-xylulose5-phosphate + L-Tyrosine => H2O + L-Alanine + CO2 + PPi + 4-Hydroxy-benzylalcohol + AMP + 4-Methyl-5--2-phosphoethyl-thiazole in the cytoplasm. thiazole phosphate synthesis, encoded by (kb|g.236106.CDS.1290 or kb|g.236106.CDS.905) and unknown gene and kb|g.236106.CDS.599 and unknown genes.

Histidine Biosynthesis|Tryptophan synthesis
- phosphoribosylformiminoaicar-phosphate <=> phosphoribulosylformimino-AICAR-phosphate in the cytoplasm. N-(5'-Phospho-D-ribosylformimino)-5-amino-1- (EC 5.3.1.16), encoded by kb|g.236106.CDS.476.

Folate Biosynthesis|Folate Biosynthesis (Phoenix Copy)|pyrimidine conversions
- ATP + Deoxyuridine <=> ADP + dUMP in the cytoplasm. ATP:deoxyuridine 5'-phosphotransferase (EC 2.7.1.21), encoded by kb|g.236106.CDS.5.
- ATP + Thymidine <=> ADP + dTMP in the cytoplasm. ATP:thymidine 5'-phosphotransferase (EC 2.7.1.21), encoded by kb|g.236106.CDS.5.

Arginine Biosynthesis extended
- 2-Oxoglutarate + N-Acetylornithine <=> L-Glutamate + 2-Acetamido-5-oxopentanoate in the cytoplasm. N2-Acetyl-L-ornithine:2-oxoglutarate aminotransferase (EC 2.6.1.11), encoded by kb|g.236106.CDS.651.

Hyperosmotic potassium uptake|Potassium homeostasis
- H+ [extracellular] + K+ [cytoplasm] <=> H+ [cytoplasm] + K+ [extracellular]. potassium transport out via proton antiport (EC 2.A.37.-.-), encoded by kb|g.236106.CDS.259 or kb|g.236106.CDS.260.

YgfZ|NAD and NADP cofactor biosynthesis global|NAD regulation
- H2O + O2 + L-Aspartate => Oxaloacetate + NH3 + H2O2 in the cytoplasm. L-Aspartic acid:oxygen oxidoreductase (deaminating) (EC 1.4.3.2, 1.4.3.16), encoded by kb|g.236106.CDS.1202 or kb|g.236106.CDS.402.
- O2 + L-Aspartate => H+ + Iminoaspartate + H2O2 in the cytoplasm. L-aspartate oxidase (EC 1.4.3.16), encoded by kb|g.236106.CDS.1202 or kb|g.236106.CDS.402.

Glycolysis and Gluconeogenesis, including Archaeal enzymes|Hexitol degradation|N-Acetyl-Galactosamine and Galactosamine Utilization|Glycolysis and Gluconeogenesis|D-Tagatose and Galactitol Utilization
- ATP + D-fructose-6-phosphate <=> ADP + D-fructose-1,6-bisphosphate in the cytoplasm. ATP:D-fructose-6-phosphate 1-phosphotransferase (EC 2.7.1.11), encoded by kb|g.236106.CDS.310.
- ATP + Sedoheptulose7-phosphate <=> ADP + Sedoheptulose 1,7-bisphosphate in the cytoplasm. ATP:Sedoheptulose 7-phosphate 1-phosphotransferase (EC 2.7.1.11), encoded by kb|g.236106.CDS.310.

Chorismate Synthesis|Phenylalanine and Tyrosine Branches from Chorismate
- NAD + Pretyrosine => NADH + CO2 + L-Tyrosine in the cytoplasm. L-arogenate:NAD+ oxidoreductase (EC 1.3.1.43, 1.3.1.79), encoded by kb|g.236106.CDS.67.
- NADP + Pretyrosine => NADPH + CO2 + L-Tyrosine in the cytoplasm. L-arogenate:NAD+ oxidoreductase (EC 1.3.1.43, 1.3.1.78, 1.3.1.79), encoded by kb|g.236106.CDS.67.

Photorespiration (oxidative C2 cycle)|Glyoxylate bypass|Glycolate, glyoxylate interconversions|Serine-glyoxylate cycle
- CoA + H+ + L-Malate => Acetyl-CoA + H2O + Glyoxalate in the cytoplasm. L-Malate glyoxylate-lyase (CoA-acetylating) (EC 2.3.3.9, 4.1.3.2), encoded by kb|g.236106.CDS.493.

YgfZ|Methionine Biosynthesis|5-FCL-like protein|Acetyl-CoA pathway of CO2 fixation|One-carbon metabolism by tetrahydropterines|Serine-glyoxylate cycle
- NADP + 5-Methyltetrahydrofolate <=> H+ + NADPH + 5-10-Methylenetetrahydrofolate in the cytoplasm. 5-methyltetrahydrofolate:NADP+ oxidoreductase (EC 1.5.1.20, 1.7.99.5), encoded by kb|g.236106.CDS.780.
- NAD + 5-Methyltetrahydrofolate <=> H+ + NADH + 5-10-Methylenetetrahydrofolate in the cytoplasm. 5-methyltetrahydrofolate:NAD+ oxidoreductase (EC 1.5.1.20), encoded by kb|g.236106.CDS.780.

Branched-Chain Amino Acid Biosynthesis
- 2,3-Dihydroxy-isovalerate => H2O + 3-Methyl-2-oxobutanoate in the cytoplasm. 2,3-Dihydroxy-3-methylbutanoate hydro-lyase (EC 4.2.1.9), encoded by kb|g.236106.CDS.179.
- 2,3-Dihydroxy-3-methylvalerate => H2O + 3MOP in the cytoplasm. (R)-2,3-Dihydroxy-3-methylpentanoate hydro-lyase (EC 4.2.1.9), encoded by kb|g.236106.CDS.179.

Threonine and Homoserine Biosynthesis
- H2O + O-Phospho-L-homoserine => L-Threonine + H+ + Phosphate in the cytoplasm. O-Phospho-L-homoserine phospho-lyase (adding water) (EC 4.2.3.1, 4.2.99.2), encoded by kb|g.236106.CDS.1315.
- H2O + 4-(Phosphonooxy)-threonine => H+ + Phosphate + 4-Hydroxy-L-threonine in the cytoplasm. O-Phospho-4-hydroxy-L-threonine phospho-lyase (adding water) (EC 4.2.3.1), encoded by kb|g.236106.CDS.1315.

UDP-N-acetylmuramate from Fructose-6-phosphate Biosynthesis|Formaldehyde assimilation: Ribulose monophosphate pathway|Sialic Acid Metabolism
- D-fructose-6-phosphate + L-Glutamine <=> L-Glutamate + D-Glucosamine phosphate in the cytoplasm. L-Glutamine:D-fructose-6-phosphate aminotransferase (hexose (EC 2.6.1.16), encoded by kb|g.236106.CDS.799.

Lactose and Galactose Uptake and Utilization
- UTP + D-Galactose 1-phosphate <=> PPi + UDP-galactose in the cytoplasm. UTP:alpha-D-hexose-1-phosphate uridylyltransferase (EC 2.7.7.10), encoded by kb|g.236106.CDS.138.

Methylglyoxal Metabolism|Glutathione-regulated potassium-efflux system and associated functions|Cobalt-zinc-cadmium resistance|Glutathione: Non-redox reactions
- H2O + (R)-S-Lactoylglutathione => H+ + GSH + D-Lactate in the cytoplasm. S-(2-Hydroxyacyl)glutathione hydrolase (EC 3.1.2.6), encoded by kb|g.236106.CDS.1171.

Peptidoglycan Biosynthesis|UDP-N-acetylmuramate from Fructose-6-phosphate Biosynthesis|Peptidoglycan Biosynthesis 2
- N-Acetyl-D-glucosamine1-phosphate + UTP <=> PPi + UDP-N-acetylglucosamine in the cytoplasm. UTP:N-acetyl-alpha-D-glucosamine-1-phosphate uridylyltransferase (EC 2.7.7.23), encoded by kb|g.236106.CDS.115 and kb|g.236106.CDS.115.
- Phosphoenolpyruvate + UDP-N-acetylglucosamine <=> H+ + Phosphate + UDP-N-acetylglucosamine enolpyruvate in the cytoplasm. Phosphoenolpyruvate:UDP-N-acetyl-D-glucosamine (EC 2.5.1.7), encoded by kb|g.236106.CDS.548.

Alanine biosynthesis|Pyruvate Alanine Serine Interconversions
- L-Alanine <=> D-Alanine in the cytoplasm. L-Alanine racemase (EC 5.1.1.1), encoded by kb|g.236106.CDS.802.

Methionine Salvage|Menaquinone Biosynthesis via Futalosine
- H+ + Phosphate + 5-Methylthioadenosine <=> Adenine + methylthioribose-1-phosphate in the cytoplasm. 5'-Methylthioadenosine:orthophosphate (EC 2.4.2.28), encoded by kb|g.236106.CDS.893 or kb|g.236106.CDS.627.

Tryptophan synthesis
- H+ + 1-(2-carboxyphenylamino)-1-deoxyribulose 5-phosphate => H2O + CO2 + Indoleglycerol phosphate in the cytoplasm. 1-(2-Carboxyphenylamino)-1-deoxy-D-ribulose-5-phosphate (EC 4.1.1.48), encoded by kb|g.236106.CDS.481.

Protein Acetylation and Deacetylation in Bacteria|Methylcitrate cycle|Propionate-CoA to Succinate Module
- ATP + CoA + Propionate <=> ADP + Phosphate + Propionyl-CoA in the cytoplasm. Propanoate:CoA ligase (ADP-forming) (EC 6.2.1.13), encoded by unknown gene and kb|g.236106.CDS.1087.

Folate Biosynthesis|Folate Biosynthesis (Phoenix Copy)|Pentose phosphate pathway
- Sedoheptulose7-phosphate + Glyceraldehyde3-phosphate <=> D-fructose-6-phosphate + D-Erythrose4-phosphate in the cytoplasm. Sedoheptulose-7-phosphate:D-glyceraldehyde-3-phosphate (EC 2.2.1.2), encoded by kb|g.236106.CDS.1013.

Stringent Response, (p)ppGpp metabolism
- ATP + GTP <=> AMP + Guanosine 5'-triphosphate,3'-diphosphate in the cytoplasm. ATP:GTP 3'-pyrophosphotransferase (EC 2.7.6.5), encoded by kb|g.236106.CDS.1173.

Methionine Biosynthesis|Carbon monoxide induced hydrogenase
- Homocysteine + 5-Methyltetrahydrofolate <=> L-Methionine + Tetrahydrofolate in the cytoplasm. 5-Methyltetrahydrofolate:L-homocysteine S-methyltransferase (EC 2.1.1.13, 2.1.1.14), encoded by kb|g.236106.CDS.898.

Calvin-Benson cycle|2-phosphoglycolate salvage|Pentose phosphate pathway
- D-Ribulose5-phosphate <=> D-Xylulose5-phosphate in the cytoplasm. D-Ribulose-5-phosphate 3-epimerase (EC 5.1.3.1), encoded by kb|g.236106.CDS.16.

Common Pathway For Synthesis of Aromatic Compounds (DAHP synthase to chorismate)|Chorismate Synthesis|Quinate degradation
- 5-Dehydroquinate => H2O + 3-Dehydroshikimate in the cytoplasm. 3-Dehydroquinate hydro-lyase (EC 4.2.1.10), encoded by kb|g.236106.CDS.36 or kb|g.236106.CDS.1160.

Folate Biosynthesis|Folate Biosynthesis (Phoenix Copy)|YgfZ
- 6-hydroxymethyl dihydropterin + ABEE <=> H2O + Dihydropteroate in the cytoplasm. 2-Amino-4-hydroxy-6-hydroxymethyl-7,8-dihydropteridine:4- (EC 2.5.1.15), encoded by kb|g.236106.CDS.1206 or kb|g.236106.CDS.406.
- ABEE + 2-Amino-4-hydroxy-6-hydroxymethyl-7-8-dihydropteridinediphosphate => PPi + Dihydropteroate in the cytoplasm. 2-Amino-4-hydroxy-6-hydroxymethyl-7,8-dihydropteridine- (EC 2.5.1.15), encoded by kb|g.236106.CDS.1206 or kb|g.236106.CDS.406.

Polyprenyl Diphosphate Biosynthesis|Isoprenoid Biosynthesis
- Isopentenyldiphosphate + Farnesyldiphosphate => PPi + trans,trans,cis-Geranylgeranyl diphosphate in the cytoplasm. Farnesyl diphosphate:Isopentenyl diphosphate farnesyl transferase (EC 2.5.1.-), encoded by kb|g.236106.CDS.1096.
- 7 Isopentenyldiphosphate + trans,trans,cis-Geranylgeranyl diphosphate => 7 PPi + Bactoprenyl diphosphate in the cytoplasm. di-trans,poly-cis-Decaprenyl-diphosphate:isopentenyl-diphosphate (EC 2.5.1.31), encoded by kb|g.236106.CDS.1096.

Biogenesis of c-type cytochromes|YgfZ|TCA Cycle|Glyoxylate bypass|Homogentisate pathway of aromatic compound degradation|Glyoxylate Synthesis|Propionate-CoA to Succinate Module|Serine-glyoxylate cycle
- Isocitrate <=> H2O + cis-Aconitate in the cytoplasm. isocitrate hydro-lyase (EC 4.2.1.3), encoded by unknown gene and kb|g.236106.CDS.262.

Folate Biosynthesis|Folate Biosynthesis (Phoenix Copy)|Nucleoside triphosphate pyrophosphohydrolase MazG
- H2O + dUTP => PPi + dUMP in the cytoplasm. dUTP nucleotidohydrolase (EC 3.6.1.19, 3.6.1.23), encoded by kb|g.236106.CDS.257.

Terminal cytochrome C oxidases|Terminal cytochrome C oxidases copy
- 6 H+ [cytoplasm] + 0.5 O2 [cytoplasm] + 2 Cytochrome c2+ [cytoplasm] <=> H2O [cytoplasm] + 4 H+ [extracellular] + 2 Cytochrome c3+ [cytoplasm]. cytochrome-c oxidase (H+/e- = 2) (EC 1.9.3.1, 1.9.3.1), encoded by unknown gene and kb|g.236106.CDS.1192 and kb|g.236106.CDS.708 and kb|g.236106.CDS.709.
- 4 H+ + O2 + 4 Cytochrome c2+ <=> 2 H2O + 4 Cytochrome c3+ in the cytoplasm. Ferrocytochrome-c:oxygen oxidoreductase (EC 1.9.3.1), encoded by kb|g.236106.CDS.709 or kb|g.236106.CDS.708 or kb|g.236106.CDS.1192.

Pyruvate metabolism I: anaplerotic reactions, PEP
- NADP + L-Malate => NADPH + CO2 + Pyruvate in the cytoplasm. (S)-Malate:NADP+ oxidoreductase(oxaloacetate-decarboxylating) (EC 1.1.1.38, 1.1.1.39, 1.1.1.40, 4.1.1.3), encoded by kb|g.236106.CDS.1051.

Glutamine, Glutamate, Aspartate and Asparagine Biosynthesis|Ammonia assimilation
- NADP + 2 L-Glutamate <=> H+ + NADPH + L-Glutamine + 2-Oxoglutarate in the cytoplasm. L-Glutamate:NADP+ oxidoreductase (transaminating) (EC 1.4.1.13), encoded by kb|g.236106.CDS.489 and kb|g.236106.CDS.488.

Pyruvate metabolism I: anaplerotic reactions, PEP|Fermentations: Mixed acid|Serine-glyoxylate cycle
- 2 H+ + Phosphate + Oxaloacetate <=> H2O + CO2 + Phosphoenolpyruvate in the cytoplasm. Orthophosphate:oxaloacetate carboxyl-lyase (phosphorylating) (EC 4.1.1.31), encoded by kb|g.236106.CDS.111.

Murein hydrolase regulation and cell death|tRNA modification Bacteria|pyrimidine conversions
- H+ + H2O + Cytidine => NH3 + Uridine in the cytoplasm. Cytidine aminohydrolase (EC 3.5.4.5), encoded by kb|g.236106.CDS.837.
- H+ + H2O + Deoxycytidine => NH3 + Deoxyuridine in the cytoplasm. Deoxycytidine aminohydrolase (EC 3.5.4.14, 3.5.4.5), encoded by kb|g.236106.CDS.837.

Deoxyribose and Deoxynucleoside Catabolism|D-ribose utilization
- ATP + D-Ribose <=> ADP + ribose-5-phosphate in the cytoplasm. ATP:D-ribose 5-phosphotransferase (EC 2.7.1.15), encoded by kb|g.236106.CDS.1041.
- ADP + deoxyribose-5-phosphate <=> ATP + Thyminose in the cytoplasm. Deoxyribokinase (EC 2.7.1.15), encoded by kb|g.236106.CDS.1041.

Phenylalanine and Tyrosine Branches from Chorismate
- H+ + Prephenate => H2O + CO2 + Phenylpyruvate in the cytoplasm. Prephenate hydro-lyase (decarboxylating) (EC 4.2.1.51, 4.2.1.91), encoded by kb|g.236106.CDS.1349.

Glycerolipid and Glycerophospholipid Metabolism in Bacteria|Glutaredoxins|Glycerol and Glycerol-3-phosphate Uptake and Utilization
- NADP + Glycerol-3-phosphate <=> H+ + NADPH + Glycerone-phosphate in the cytoplasm. sn-Glycerol-3-phosphate:NADP+ 2-oxidoreductase (EC 1.1.1.261, 1.1.1.94), encoded by kb|g.236106.CDS.226.
- NAD + Glycerol-3-phosphate <=> H+ + NADH + Glycerone-phosphate in the cytoplasm. sn-Glycerol-3-phosphate:NAD+ 2-oxidoreductase (EC 1.1.1.8, 1.1.1.94, 1.1.1.261), encoded by kb|g.236106.CDS.226.

De Novo Pyrimidine Synthesis|pyrimidine conversions
- PPi + UMP => PRPP + Uracil in the cytoplasm. UMP:pyrophosphate phosphoribosyltransferase (EC 2.4.2.9), encoded by (kb|g.236106.CDS.1052 or kb|g.236106.CDS.32 or kb|g.236106.CDS.1156) and (kb|g.236106.CDS.32 or kb|g.236106.CDS.1156).

Dehydrogenase complexes|Lipoic acid metabolism|Leucine Degradation and HMG-CoA Metabolism|Isoleucine degradation|Branched chain amino acid degradation regulons|Valine degradation
- Isovaleryl-CoA + Dihydrolipoamide <=> CoA + S-(3-Methylbutanoyl)-dihydrolipoamide-E in the cytoplasm. 3-methylbutanoyl-CoA:enzyme N6-(dihydrolipoyl)lysine (EC 2.3.1.168), encoded by kb|g.236106.CDS.939 or kb|g.236106.CDS.588.

Fermentations: Lactate|Acetone Butanol Ethanol Synthesis|Glycerolipid and Glycerophospholipid Metabolism in Bacteria|Fermentations: Mixed acid
- NAD + Glycerol <=> H+ + NADH + D-Glyceraldehyde in the cytoplasm. Glycerol:NAD+ oxidoreductase (EC 1.1.1.1, 1.1.1.2, 1.1.1.21, 1.1.1.72), encoded by kb|g.236106.CDS.6.
- NAD + Ethanol <=> Acetaldehyde + H+ + NADH in the cytoplasm. Ethanol:NAD+ oxidoreductase (EC 1.1.1.1, 1.1.1.71), encoded by kb|g.236106.CDS.6.

De Novo Purine Biosynthesis|Purine conversions
- SAICAR <=> Fumarate + AICAR in the cytoplasm. 1-(5'-Phosphoribosyl)-5-amino-4-(N-succinocarboxamide)-imidazole (EC 4.3.2.2), encoded by kb|g.236106.CDS.1122.
- Adenylosuccinate <=> Fumarate + AMP in the cytoplasm. N6-(1,2-Dicarboxyethyl)AMP AMP-lyase (EC 4.3.2.2), encoded by kb|g.236106.CDS.1122.

Leucine Degradation and HMG-CoA Metabolism|Branched chain amino acid degradation regulons|Polyhydroxybutyrate metabolism|Pterin metabolism 3|HMG CoA Synthesis
- ATP + CoA + H+ + Acetoacetate => PPi + AMP + Acetoacetyl-CoA in the cytoplasm. Acetoacetate:CoA ligase (AMP-forming) (EC 6.2.1.16), encoded by kb|g.236106.CDS.146.

L-ascorbate utilization (and related gene clusters)|L-Arabinose utilization
- L-ribulose-5-phosphate <=> D-Xylulose5-phosphate in the cytoplasm. L-ribulose-5-phosphate 4-epimerase (EC 5.1.3.4), encoded by kb|g.236106.CDS.1035.

Proline Synthesis|YgfZ|Proline, 4-hydroxyproline uptake and utilization
- Phosphate + NADP + L-Glutamate5-semialdehyde => NADPH + L-Glutamyl 5-phosphate in the cytoplasm. L-Glutamate-5-semialdehyde:NADP+ 5-oxidoreductase (phosphorylationg) (EC 1.2.1.41), encoded by kb|g.236106.CDS.183.

Pseudomonas quinolone signal PQS|Chorismate: Intermediate for synthesis of PAPA antibiotics, PABA, anthranilate, 3-hydroxyanthranilate and more.|Tryptophan synthesis
- Chorismate + NH3 => H+ + H2O + Pyruvate + Anthranilate in the cytoplasm. Chorismate pyruvate-lyase (amino-accepting) (EC 4.1.3.27), encoded by kb|g.236106.CDS.1345 and kb|g.236106.CDS.479.
- Chorismate + L-Glutamine => H+ + L-Glutamate + Pyruvate + Anthranilate in the cytoplasm. Chorismate pyruvate-lyase (amino-accepting) (EC 4.1.3.27), encoded by kb|g.236106.CDS.1345 and kb|g.236106.CDS.479.